Cardiolipin Biosynthesis CL(13:0/a-15:0/19:0/20:0) (SMP0196519)

Organism: Homo sapiens
Category: Metabolite Pathway / Metabolic

Description:
Cardiolipin (CL) is an important component of the inner mitochondrial membrane where it constitutes about 20% of the total lipid composition. It is essential for the optimal function of numerous enzymes that are involved in mitochondrial energy metabolism (Wikipedia). Cardiolipin biosynthesis occurs mainly in the mitochondria, but there also exists an alternative synthesis route for CDP-diacylglycerol that takes place in the endoplasmic reticulum. This second route may supplement this pathway. All membrane-localized enzymes are coloured dark green in the image. First, dihydroxyacetone phosphate (or glycerone phosphate) from glycolysis is used by the cytosolic enzyme glycerol-3-phosphate dehydrogenase [NAD(+)] to synthesize sn-glycerol 3-phosphate. Second, the mitochondrial outer membrane enzyme glycerol-3-phosphate acyltransferase esterifies an acyl-group to the sn-1 position of sn-glycerol 3-phosphate to form 1-acyl-sn-glycerol 3-phosphate (lysophosphatidic acid or LPA). Third, the enzyme 1-acyl-sn-glycerol-3-phosphate acyltransferase converts LPA into phosphatidic acid (PA or 1,2-diacyl-sn-glycerol 3-phosphate) by esterifying an acyl-group to the sn-2 position of the glycerol backbone. PA is then transferred to the inner mitochondrial membrane to continue cardiolipin synthesis. Fourth, magnesium-dependent phosphatidate cytidylyltransferase catalyzes the conversion of PA into CDP-diacylglycerol. Fifth, CDP-diacylglycerol--glycerol-3-phosphate 3-phosphatidyltransferase synthesizes phosphatidylglycerophosphate (PGP). Sixth, phosphatidylglycerophosphatase and protein-tyrosine phosphatase dephosphorylates PGP to form phosphatidylglycerol (PG). Last, cardiolipin synthase catalyzes the synthesis of cardiolipin by transferring a phosphatidyl group from a second CDP-diacylglycerol to PG. It requires a divalent metal cation cofactor.

References:
PMID 16678169, PMID 21173190, PMID 22409430, PMID 16460752, PMID 24549054, PMID 7772607, PMID 14702039, PMID 17974005